One subsystem of gapfilled_cpd00264_c0 (C-CoMP-STC/GEM-mit1002), a genome-scale metabolic model of an organism or community that the file does not name: 3 reactions and 3 genes.
The model file names no subsystems; reactions are grouped by the subsystem or pathway that their identifiers have in BiGG, VMH, KEGG or MetaCyc, so a group may be only a fragment of its pathway.

reaction | equation | compartment | EC | gene rule | PMID
alanine racemase | L-Alanine <-> D-Alanine | cytosol | 5.1.1.1 | 527 | -
D-Alanine:2-oxoglutarate aminotransferase | 2-Oxoglutarate + D-Alanine <-> Pyruvate + D-Glutamate | cytosol | 2.6.1.21 | 2211 | -
D-AlanineD-Alanine ligase (ADP-forming) | ATP + 2 D-Alanine -> ADP + Phosphate + H+ + Ala-Ala | cytosol | 6.3.2.4 | 2920 | -

Subsystem: D-Alanine metabolism